One subsystem of AGORA2 Escherichia coli EC1846, a genome-scale metabolic model of Escherichia coli EC1846, version 2.01: 205 reactions and 76 genes (part 2 of 2).

105. isotetradecanoyl-glycerol-3-phosphate O-acyltransferase, EC 2.3.1.15
   Glycerol 3-phosphate + proton + fa1coa,Iso-C14:0 CoA Isotetradecanoyl-CoA => 1-isotetradecanoyl-sn-glycerol 3-phosphate (12-methyl-tridecanoyl, iso-C14) + Coenzyme A  (cytosol)
   Genes: (ECEC1846_RS01930 or WP_001272796.1) or (ECEC1846_RS06955 and ECEC1846_RS18595)
   MetaNetX MNXR28664

106. isotetradecanoyl-1-acylglycerol-3-phosphate O-acyltransferase, EC 2.3.1.51
   1-isotetradecanoyl-sn-glycerol 3-phosphate (12-methyl-tridecanoyl, iso-C14) + fa1coa,Iso-C14:0 CoA Isotetradecanoyl-CoA => Coenzyme A + proton + 1,2-diisotetradecanoyl-sn-glycerol 3-phosphate (12-methyl-tridecanoyl, iso-C14)  (cytosol)
   Genes: ECEC1846_RS07145 or WP_000965712.1
   MetaNetX MNXR28673

107. isotetradecanoyl-phosphatidate cytidylyltransferase, EC 2.7.7.41
   CTP + proton + 1,2-diisotetradecanoyl-sn-glycerol 3-phosphate (12-methyl-tridecanoyl, iso-C14) => CDP-1,2-diisotetradecanoylglycerol (12-methyl-tridecanoyl, iso-C14) + Diphosphate  (cytosol)
   Genes: ECEC1846_RS0125220 or WP_000890958.1 or ECEC1846_RS16415 or WP_000922446.1
   MetaNetX MNXR80503

108. isotetradecanoyl-CDPdiacylglycerolsn-glycerol-3-phosphate 3-phosphatidyltransferase, EC 2.7.8.5
   CDP-1,2-diisotetradecanoylglycerol (12-methyl-tridecanoyl, iso-C14) + Glycerol 3-phosphate => CMP + proton + Phosphatidylglycerophosphate (12-methyltridecanoyl, iso-C14)  (cytosol)
   Genes: WP_001160187.1 or ECEC1846_RS13625 or ECEC1846_RS16420
   MetaNetX MNXR28718

109. isotetradecanoyl-Phosphatidylglycerophosphate phosphohydrolase, EC 3.1.3.27
   Water + Phosphatidylglycerophosphate (12-methyltridecanoyl, iso-C14) => Phosphatidylglycerol (12-methyltridecanoyl, iso-C14) + hydrogenphosphate  (cytosol)
   Genes: (ECEC1846_RS23005 or WP_000154043.1) or (WP_001256538.1 or ECEC1846_RS16850)
   MetaNetX MNXR28724

110. isotetradecanoyl-CDPdiacylglycerol-serine O-phosphatidyltransferase, EC 2.7.8.8
   CDP-1,2-diisotetradecanoylglycerol (12-methyl-tridecanoyl, iso-C14) + L-serine => CMP + proton + Phosphatidylserine (12-methyl-tridecanoyl, iso-C14)  (cytosol)
   Genes: ECEC1846_RS09185
   MetaNetX MNXR28685

111. isotetradecanoyl-phosphatidylserine decarboxylase, EC 4.1.1.65
   proton + Phosphatidylserine (12-methyl-tridecanoyl, iso-C14) => Carbon dioxide + Phosphatidylethanolamine (12-methyl-tridecanoyl, iso-C14)  (cytosol)
   Genes: ECEC1846_RS01275
   MetaNetX MNXR28691

112. isopentadecanoyl-glycerol-3-phosphate O-acyltransferase, EC 2.3.1.15
   Glycerol 3-phosphate + proton + fa3coa,Iso-C15:0 CoA Isopentadecanoyl-CoA => 1-isopentadecanoyl-sn-glycerol 3-phosphate (13-methyl-tetradecanoyl, iso-C15) + Coenzyme A  (cytosol)
   Genes: (ECEC1846_RS01930 or WP_001272796.1) or (ECEC1846_RS06955 and ECEC1846_RS18595)
   MetaNetX MNXR28665

113. isopentadecanoyl-1-acylglycerol-3-phosphate O-acyltransferase, EC 2.3.1.51
   1-isopentadecanoyl-sn-glycerol 3-phosphate (13-methyl-tetradecanoyl, iso-C15) + fa3coa,Iso-C15:0 CoA Isopentadecanoyl-CoA => Coenzyme A + proton + 1,2-diisopentadecanoyl-sn-glycerol 3-phosphate (13-methyl-tetradecanoyl, iso-C15)  (cytosol)
   Genes: WP_000965712.1 or ECEC1846_RS07145
   MetaNetX MNXR28674

114. isopentadecanoyl-phosphatidate cytidylyltransferase, EC 2.7.7.41
   CTP + proton + 1,2-diisopentadecanoyl-sn-glycerol 3-phosphate (13-methyl-tetradecanoyl, iso-C15) => CDP-1,2-diisopentadecanoylglycerol (13-methyl-tetradecanoyl, iso-C15) + Diphosphate  (cytosol)
   Genes: ECEC1846_RS0125220 or WP_000890958.1 or ECEC1846_RS16415 or WP_000922446.1
   MetaNetX MNXR80504

115. isopentadecanoyl-CDPdiacylglycerolsn-glycerol-3-phosphate 3-phosphatidyltransferase, EC 2.7.8.5
   CDP-1,2-diisopentadecanoylglycerol (13-methyl-tetradecanoyl, iso-C15) + Glycerol 3-phosphate => CMP + proton + Phosphatidylglycerophosphate (13-methyltetradecanoyl, iso-C15)  (cytosol)
   Genes: ECEC1846_RS13625 or WP_001160187.1 or ECEC1846_RS16420
   MetaNetX MNXR28719

116. isopentadecanoyl-Phosphatidylglycerophosphate phosphohydrolase, EC 3.1.3.27
   Water + Phosphatidylglycerophosphate (13-methyltetradecanoyl, iso-C15) => Phosphatidylglycerol (13-methyltetradecanoyl, iso-C15) + hydrogenphosphate  (cytosol)
   Genes: (ECEC1846_RS23005 or WP_000154043.1) or (WP_001256538.1 or ECEC1846_RS16850)
   MetaNetX MNXR28725

117. isopentadecanoyl-CDPdiacylglycerol-serine O-phosphatidyltransferase, EC 2.7.8.8
   CDP-1,2-diisopentadecanoylglycerol (13-methyl-tetradecanoyl, iso-C15) + L-serine => CMP + proton + Phosphatidylserine (13-methyl-tetradecanoyl, iso-C15)  (cytosol)
   Genes: ECEC1846_RS09185
   MetaNetX MNXR28686

118. isopentadecanoyl-phosphatidylserine decarboxylase, EC 4.1.1.65
   proton + Phosphatidylserine (13-methyl-tetradecanoyl, iso-C15) => Carbon dioxide + Phosphatidylethanolamine (13-methyl-tetradecanoyl, iso-C15)  (cytosol)
   Genes: ECEC1846_RS01275
   MetaNetX MNXR28692

119. isohexadecanoyl-glycerol-3-phosphate O-acyltransferase, EC 2.3.1.15
   Glycerol 3-phosphate + proton + fa6coa,Iso-C16:0 CoA Isohexadecanoyl-CoA => 1-isohexadecanoyl-sn-glycerol 3-phosphate (14-methyl-pentadecanoyl, iso-C16) + Coenzyme A  (cytosol)
   Genes: (ECEC1846_RS01930 or WP_001272796.1) or (ECEC1846_RS18595 and ECEC1846_RS06955)
   MetaNetX MNXR28667

120. isohexadecanoyl-1-acylglycerol-3-phosphate O-acyltransferase, EC 2.3.1.51
   1-isohexadecanoyl-sn-glycerol 3-phosphate (14-methyl-pentadecanoyl, iso-C16) + fa6coa,Iso-C16:0 CoA Isohexadecanoyl-CoA => Coenzyme A + proton + 1,2-diisohexadecanoyl-sn-glycerol 3-phosphate (14-methyl-pentadecanoyl, iso-C16)  (cytosol)
   Genes: ECEC1846_RS07145 or WP_000965712.1
   MetaNetX MNXR28676

121. isohexadecanoyl-phosphatidate cytidylyltransferase, EC 2.7.7.41
   CTP + proton + 1,2-diisohexadecanoyl-sn-glycerol 3-phosphate (14-methyl-pentadecanoyl, iso-C16) => CDP-1,2-diisohexadecanoylglycerol (14-methyl-pentadecanoyl, iso-C16) + Diphosphate  (cytosol)
   Genes: WP_000890958.1 or ECEC1846_RS16415 or ECEC1846_RS0125220 or WP_000922446.1
   MetaNetX MNXR80506

122. isohexadecanoyl-CDPdiacylglycerolsn-glycerol-3-phosphate 3-phosphatidyltransferase, EC 2.7.8.5
   CDP-1,2-diisohexadecanoylglycerol (14-methyl-pentadecanoyl, iso-C16) + Glycerol 3-phosphate => CMP + proton + Phosphatidylglycerophosphate (14-methylpentadecanoyl, iso-C16)  (cytosol)
   Genes: ECEC1846_RS13625 or WP_001160187.1 or ECEC1846_RS16420
   MetaNetX MNXR28721

123. isohexadecanoyl-Phosphatidylglycerophosphate phosphohydrolase, EC 3.1.3.27
   Water + Phosphatidylglycerophosphate (14-methylpentadecanoyl, iso-C16) => Phosphatidylglycerol (14-methylpentadecanoyl, iso-C16) + hydrogenphosphate  (cytosol)
   Genes: (WP_000154043.1 or ECEC1846_RS23005) or (WP_001256538.1 or ECEC1846_RS16850)
   MetaNetX MNXR28727

124. isohexadecanoyl-CDPdiacylglycerol-serine O-phosphatidyltransferase, EC 2.7.8.8
   CDP-1,2-diisohexadecanoylglycerol (14-methyl-pentadecanoyl, iso-C16) + L-serine => CMP + proton + Phosphatidylserine (14-methyl-pentadecanoyl, iso-C16)  (cytosol)
   Genes: ECEC1846_RS09185
   MetaNetX MNXR28688

125. isohexadecanoyl-phosphatidylserine decarboxylase, EC 4.1.1.65
   proton + Phosphatidylserine (14-methyl-pentadecanoyl, iso-C16) => Carbon dioxide + Phosphatidylethanolamine (14-methyl-pentadecanoyl, iso-C16)  (cytosol)
   Genes: ECEC1846_RS01275
   MetaNetX MNXR28694

126. isoheptadecanoyl-glycerol-3-phosphate O-acyltransferase, EC 2.3.1.15
   Glycerol 3-phosphate + fa11coa, Iso-C17:0 CoA Isoheptadecanoyl-CoA => 1-isoheptadecanoyl-sn-glycerol 3-phosphate (15-methyl-hexadecanoyl, iso-C17) + Coenzyme A  (cytosol)
   Genes: (ECEC1846_RS01930 or WP_001272796.1) or (ECEC1846_RS06955 and ECEC1846_RS18595)
   MetaNetX MNXR28662

127. isoheptadecanoyl-1-acylglycerol-3-phosphate O-acyltransferase, EC 2.3.1.51
   1-isoheptadecanoyl-sn-glycerol 3-phosphate (15-methyl-hexadecanoyl, iso-C17) + fa11coa, Iso-C17:0 CoA Isoheptadecanoyl-CoA => Coenzyme A + 1,2-diisoheptadecanoyl-sn-glycerol 3-phosphate (15-methyl-hexadecanoyl, iso-C17)  (cytosol)
   Genes: WP_000965712.1 or ECEC1846_RS07145
   MetaNetX MNXR28672

128. isoheptadecanoyl-phosphatidate cytidylyltransferase, EC 2.7.7.41
   CTP + proton + 1,2-diisoheptadecanoyl-sn-glycerol 3-phosphate (15-methyl-hexadecanoyl, iso-C17) => CDP-1,2-diisoheptadecanoylglycerol (15-methyl-hexadecanoyl, iso-C17) + Diphosphate  (cytosol)
   Genes: ECEC1846_RS0125220 or WP_000890958.1 or ECEC1846_RS16415 or WP_000922446.1
   MetaNetX MNXR80501

129. isoheptadecanoyl-CDPdiacylglycerolsn-glycerol-3-phosphate 3-phosphatidyltransferase, EC 2.7.8.5
   CDP-1,2-diisoheptadecanoylglycerol (15-methyl-hexadecanoyl, iso-C17) + Glycerol 3-phosphate => CMP + proton + Phosphatidylglycerophosphate (15-methyl-hexadecanoyl, iso-C17)  (cytosol)
   Genes: ECEC1846_RS16420 or ECEC1846_RS13625 or WP_001160187.1
   MetaNetX MNXR28716

130. isoheptadecanoyl-Phosphatidylglycerophosphate phosphohydrolase, EC 3.1.3.27
   Water + Phosphatidylglycerophosphate (15-methyl-hexadecanoyl, iso-C17) => Phosphatidylglycerol (15-methyl-hexadecanoyl, iso-C17) + hydrogenphosphate  (cytosol)
   Genes: (ECEC1846_RS23005 or WP_000154043.1) or (WP_001256538.1 or ECEC1846_RS16850)
   MetaNetX MNXR28722

131. isoheptadecanoyl-CDPdiacylglycerol-serine O-phosphatidyltransferase, EC 2.7.8.8
   CDP-1,2-diisoheptadecanoylglycerol (15-methyl-hexadecanoyl, iso-C17) + L-serine => CMP + proton + Phosphatidylserine (15-methyl-hexadecanoyl, iso-C17)  (cytosol)
   Genes: ECEC1846_RS09185
   MetaNetX MNXR28683

132. isoheptadecanoyl-phosphatidylserine decarboxylase, EC 4.1.1.65
   proton + Phosphatidylserine (15-methyl-hexadecanoyl, iso-C17) => Carbon dioxide + Phosphatidylethanolamine (15-methyl-hexadecanoyl, iso-C17)  (cytosol)
   Genes: ECEC1846_RS01275
   MetaNetX MNXR28689

133. Glycerol-3-Phosphate Dehydrogenase (NAD), EC 1.1.1.94
   Glycerol 3-phosphate + Nicotinamide adenine dinucleotide <=> Dihydroxyacetone phosphate + proton + Nicotinamide adenine dinucleotide - reduced  (cytosol)
   Genes: ECEC1846_RS04245 or ECEC1846_RS04245
   MetaNetX MNXR2438

134. Alkaline Phosphatase, EC 3.1.3.1
   Dihydroxyacetone phosphate + Water => glycerone + hydrogenphosphate  (cytosol)
   Genes: (ECEC1846_RS23190 or WP_001301493.1) or (WP_000985542.1 or WP_000114290.1)
   MetaNetX MNXR662

135. Acyl-CoA:glycerone-phosphate O-acyltransferase
   Acyl coenzyme A + Dihydroxyacetone phosphate <=> 1-acylglycerone 3-phosphate(2-) + Coenzyme A + proton  (cytosol)
   Genes: ECEC1846_RS02110 or WP_001122786.1

136. glycerol-3-phosphate dehydrogenase (NADP), EC 1.1.1.94
   Glycerol 3-phosphate + Nicotinamide adenine dinucleotide phosphate => Dihydroxyacetone phosphate + proton + Nicotinamide adenine dinucleotide phosphate - reduced  (cytosol)
   Genes: ECEC1846_RS04245 or ECEC1846_RS04245
   Rhea 11099; KEGG R00844; MetaNetX MNXR99877

137. glycerol-3-phosphate dehydrogenase (ubiquinone-8), EC 1.1.99.5
   Glycerol 3-phosphate + Ubiquinone-8 => Dihydroxyacetone phosphate + Ubiquinol-8  (cytosol)
   Genes: WP_000448121.1
   MetaNetX MNXR69074

138. glycerol-3-phosphate dehydrogenase (menaquinone-8), EC 1.1.99.5
   Glycerol 3-phosphate + Menaquinone 8 => Dihydroxyacetone phosphate + Menaquinol 8  (cytosol)
   Genes: ECEC1846_RS05320 or ((WP_001209872.1 or ECEC1846_RS11300) and (WP_000857257.1 or ECEC1846_RS11305))
   MetaNetX MNXR26706

139. glycerol-3-phosphate dehydrogenase (demethylmenaquinone-8), EC 1.1.99.5
   2-Demethylmenaquinone 8 + Glycerol 3-phosphate => 2-Demethylmenaquinol 8 + Dihydroxyacetone phosphate  (cytosol)
   Genes: ECEC1846_RS05320 or ((WP_001209872.1 or ECEC1846_RS11300) and (ECEC1846_RS11305 or WP_000857257.1))
   MetaNetX MNXR69075

140. glycerol 3 phosphate dehydrogenase FAD irreversible
   Flavin adenine dinucleotide oxidized + Glycerol 3-phosphate => Dihydroxyacetone phosphate + Flavin adenine dinucleotide reduced  (cytosol)
   Genes: (ECEC1846_RS11300 or WP_001209872.1) or ECEC1846_RS05320 or (ECEC1846_RS11305 or WP_000857257.1) or WP_000448121.1

141. Glycerol:NADP+ Oxidoreductase, EC 1.1.1.72
   Glycerol + Nicotinamide adenine dinucleotide phosphate <=> D-Glyceraldehyde + proton + Nicotinamide adenine dinucleotide phosphate - reduced  (cytosol)
   Genes: WP_001186359.1

142. Phosphatidylserine syntase (n-C14:0), EC 2.7.8.8
   CDP-1,2-ditetradecanoylglycerol + L-serine => CMP + proton + phosphatidylserine (ditetradecanoyl, n-C14:0)  (cytosol)
   Genes: ECEC1846_RS09185
   MetaNetX MNXR69813

143. Phosphatidylserine decarboxylase (n-C14:0), EC 4.1.1.65
   proton + phosphatidylserine (ditetradecanoyl, n-C14:0) => Carbon dioxide + phosphatidylethanolamine (ditetradecanoyl, n-C14:0)  (cytosol)
   Genes: ECEC1846_RS01275
   MetaNetX MNXR69802

144. N-Acyl-L-amino-acid amidohydrolase
   N-Acyl-L-amino acid + Water <=> R total + proton + L-2-Amino acid  (cytosol)
   Genes: WP_001277793.1

145. 6-carboxyhexanoate-CoA ligase, EC 6.2.1.14
   ATP + Coenzyme A + Pimelate => AMP + Pimeloyl-CoA + Diphosphate  (cytosol)
   MetaNetX MNXR1141

146. diacylglycerol kinase (n-C12:0), EC 2.7.1.107
   1,2-Diacyl-sn-glycerol (didodecanoyl, n-C12:0) + ATP => ADP + proton + 1,2-didodecanoyl-sn-glycerol 3-phosphate  (cytosol)
   Genes: ECEC1846_RS19245 or WP_000002907.1 or WP_000024297.1 or ECEC1846_RS01925
   MetaNetX MNXR94179

147. diacylglycerol kinase (n-C14:0), EC 2.7.1.107
   1,2-Diacyl-sn-glycerol (ditetradecanoyl, n-C14:0) + ATP => ADP + proton + 1,2-ditetradecanoyl-sn-glycerol 3-phosphate  (cytosol)
   Genes: WP_000024297.1 or ECEC1846_RS01925 or ECEC1846_RS19245 or WP_000002907.1
   MetaNetX MNXR94180

148. diacylglycerol kinase (n-C14:1), EC 2.7.1.107
   1,2-Diacyl-sn-glycerol (ditetradec-7-enoyl, n-C14:1) + ATP => ADP + proton + 1,2-ditetradec-7-enoyl-sn-glycerol 3-phosphate  (cytosol)
   Genes: ECEC1846_RS19245 or WP_000002907.1 or ECEC1846_RS01925 or WP_000024297.1
   MetaNetX MNXR94181

149. diacylglycerol kinase (n-C16:0), EC 2.7.1.107
   1,2-Diacyl-sn-glycerol (dihexadecanoyl, n-C16:0) + ATP => ADP + proton + 1,2-dihexadecanoyl-sn-glycerol 3-phosphate  (cytosol)
   Genes: ECEC1846_RS01925 or WP_000024297.1 or WP_000002907.1 or ECEC1846_RS19245
   MetaNetX MNXR82117

150. diacylglycerol kinase (n-C16:1), EC 2.7.1.107
   1,2-Diacyl-sn-glycerol (dihexadec-9-enoyl, n-C16:1) + ATP => ADP + proton + 1,2-dihexadec-9-enoyl-sn-glycerol 3-phosphate  (cytosol)
   Genes: ECEC1846_RS01925 or WP_000024297.1 or ECEC1846_RS19245 or WP_000002907.1
   MetaNetX MNXR94182

151. diacylglycerol kinase (n-C18:0), EC 2.7.1.107
   1,2-Diacyl-sn-glycerol (dioctadecanoyl, n-C18:0) + ATP => ADP + proton + 1,2-dioctadecanoyl-sn-glycerol 3-phosphate  (cytosol)
   Genes: ECEC1846_RS01925 or WP_000024297.1 or WP_000002907.1 or ECEC1846_RS19245
   MetaNetX MNXR94183

152. diacylglycerol kinase (n-C18:1), EC 2.7.1.107
   1,2-Diacyl-sn-glycerol (dioctadec-11-enoyl, n-C18:1) + ATP => ADP + proton + 1,2-dioctadec-11-enoyl-sn-glycerol 3-phosphate  (cytosol)
   Genes: ECEC1846_RS01925 or WP_000024297.1 or WP_000002907.1 or ECEC1846_RS19245
   MetaNetX MNXR94184

153. Ethanolamine-Phosphate Cytidylyltransferase, EC 2.7.7.14
   (2-Aminoethyl)phosphonate + CTP + proton => CMP-2-aminoethylphosphonate + Diphosphate  (cytosol)
   Genes: ECEC1846_RS21960

154. Glycerophosphodiester Phosphodiesterase (Glycerophosphocholine), EC 3.1.4.2, 3.1.4.46
   sn-Glycero-3-phosphocholine + Water => Choline + Glycerol 3-phosphate + proton  (cytosol)
   Genes: (ECEC1846_RS05200 or WP_000073578.1 or WP_000779084.1) or ECEC1846_RS11315
   Rhea 16064; KEGG R01030; MetaNetX MNXR100410

155. Choline dehydrogenase (NADP)
   Choline + Nicotinamide adenine dinucleotide phosphate <=> betaine aldehyde + proton + Nicotinamide adenine dinucleotide phosphate - reduced  (cytosol)
   Genes: ECEC1846_RS17375 or ECEC1846_RS04335 or ECEC1846_RS00980 or ECEC1846_RS16090 or ECEC1846_RS23455

156. Phosphatidylcholine:Sterol O-Acyltransferase, EC 2.3.1.43
   cholesterol + Phosphatidylcholine => lysophosphatidylcholine + cholesterol ester  (cytosol)
   Genes: WP_000118816.1 or ECEC1846_RS21060
   Rhea 21207; KEGG R02114

157. Lysolecithin 2,3-acylmutase
   2-Acyl-Sn-Glycero-3-Phosphocholine <=> lysophosphatidylcholine  (cytosol)
   Genes: WP_000071140.1 or ECEC1846_RS06375

158. anteisoheptadecanoyl-Diacylglycerol kinase, EC 2.7.1.107
   1,2-Dianteisoheptadecanoyl-sn-glycerol + ATP => ADP + proton + 1,2-dianteisoheptadecanoyl-sn-glycerol 3-phosphate (14-methyl-hexadecanoyl, anteiso-C17)  (cytosol)
   Genes: WP_000024297.1 or ECEC1846_RS01925 or WP_000002907.1 or ECEC1846_RS19245
   MetaNetX MNXR28711

159. anteisopentadecanoyl-Diacylglycerol kinase, EC 2.7.1.107
   1,2-Dianteisopentadecanoyl-sn-glycerol + ATP => ADP + proton + 1,2-dianteisopentadecanoyl-sn-glycerol 3-phosphate (12-methyl-tetradecanoyl, anteiso-C15)  (cytosol)
   Genes: ECEC1846_RS19245 or WP_000002907.1 or WP_000024297.1 or ECEC1846_RS01925
   MetaNetX MNXR28714

160. isoheptadecanoyl-Diacylglycerol kinase, EC 2.7.1.107
   1,2-Diisoheptadecanoyl-sn-glycerol + ATP => ADP + proton + 1,2-diisoheptadecanoyl-sn-glycerol 3-phosphate (15-methyl-hexadecanoyl, iso-C17)  (cytosol)
   Genes: WP_000024297.1 or ECEC1846_RS01925 or WP_000002907.1 or ECEC1846_RS19245
   MetaNetX MNXR28710

161. isohexadecanoyl-Diacylglycerol kinase, EC 2.7.1.107
   1,2-Diisohexadecanoyl-sn-glycerol + ATP => ADP + proton + 1,2-diisohexadecanoyl-sn-glycerol 3-phosphate (14-methyl-pentadecanoyl, iso-C16)  (cytosol)
   Genes: ECEC1846_RS19245 or WP_000002907.1 or ECEC1846_RS01925 or WP_000024297.1
   MetaNetX MNXR28715

162. isopentadecanoyl-Diacylglycerol kinase, EC 2.7.1.107
   1,2-Diisopentadecanoyl-sn-glycerol + ATP => ADP + proton + 1,2-diisopentadecanoyl-sn-glycerol 3-phosphate (13-methyl-tetradecanoyl, iso-C15)  (cytosol)
   Genes: ECEC1846_RS01925 or WP_000024297.1 or WP_000002907.1 or ECEC1846_RS19245
   MetaNetX MNXR28713

163. isotetradecanoyl-Diacylglycerol kinase, EC 2.7.1.107
   1,2-Diisotetradecanoyl-sn-glycerol + ATP => ADP + proton + 1,2-diisotetradecanoyl-sn-glycerol 3-phosphate (12-methyl-tridecanoyl, iso-C14)  (cytosol)
   Genes: ECEC1846_RS19245 or WP_000002907.1 or WP_000024297.1 or ECEC1846_RS01925
   MetaNetX MNXR28712

164. Lysophospholipase L1 (2-acylglycerophosphoethanolamine, n-C12:0), EC 3.1.1.5
   1-Acyl-sn-glycero-3-phosphoethanolamine (n-C12:0) + Water => laurate + sn-Glycero-3-phosphoethanolamine + proton  (cytosol)
   Genes: WP_000487652.1 or ECEC1846_RS03005
   MetaNetX MNXR94194

165. Glycerophosphodiester phosphodiesterase (Glycerophosphoethanolamine), EC 3.1.4.46
   sn-Glycero-3-phosphoethanolamine + Water => Ethanolamine + Glycerol 3-phosphate + proton  (cytosol)
   Genes: (WP_000779084.1 or WP_000073578.1 or ECEC1846_RS05200) or ECEC1846_RS11315
   MetaNetX MNXR2803

166. Lysophospholipase L1 (2-acylglycerophosphoethanolamine, n-C14:0), EC 3.1.1.5
   1-Acyl-sn-glycero-3-phosphoethanolamine (n-C14:0) + Water => sn-Glycero-3-phosphoethanolamine + proton + tetradecanoate (n-C14:0)  (cytosol)
   Genes: WP_000487652.1 or ECEC1846_RS03005
   MetaNetX MNXR3277

167. Lysophospholipase L1 (2-acylglycerophosphoethanolamine, n-C14:1), EC 3.1.1.5
   1-Acyl-sn-glycero-3-phosphoethanolamine (n-C14:1) + Water => sn-Glycero-3-phosphoethanolamine + proton + tetradecenoate (n-C14:1)  (cytosol)
   Genes: WP_000487652.1 or ECEC1846_RS03005
   MetaNetX MNXR94195

168. Lysophospholipase L1 (2-acylglycerophosphoethanolamine, n-C16:0), EC 3.1.1.5
   1-Acyl-sn-glycero-3-phosphoethanolamine (n-C16:0) + Water => sn-Glycero-3-phosphoethanolamine + proton + Hexadecanoate (n-C16:0)  (cytosol)
   Genes: ECEC1846_RS03005 or WP_000487652.1
   MetaNetX MNXR3279

169. Lysophospholipase L1 (2-acylglycerophosphoethanolamine, n-C16:1), EC 3.1.1.5
   1-Acyl-sn-glycero-3-phosphoethanolamine (n-C16:1) + Water => sn-Glycero-3-phosphoethanolamine + proton + Hexadecenoate (n-C16:1)  (cytosol)
   Genes: ECEC1846_RS03005 or WP_000487652.1
   MetaNetX MNXR94196

170. Lysophospholipase L1 (2-acylglycerophosphoethanolamine, n-C18:0), EC 3.1.1.5
   1-Acyl-sn-glycero-3-phosphoethanolamine (n-C18:0) + Water => sn-Glycero-3-phosphoethanolamine + proton + octadecanoate (n-C18:0)  (cytosol)
   Genes: ECEC1846_RS03005 or WP_000487652.1
   MetaNetX MNXR80382

171. Lysophospholipase L1 (2-acylglycerophosphoethanolamine, n-C18:1), EC 3.1.1.5
   1-Acyl-sn-glycero-3-phosphoethanolamine (n-C18:1) + Water => sn-Glycero-3-phosphoethanolamine + proton + octadecenoate (n-C18:1)  (cytosol)
   Genes: ECEC1846_RS03005 or WP_000487652.1
   MetaNetX MNXR80383

172. Lysophospholipase L1 (2-acylglycerophosphoglycerol, n-C12:0), EC 3.1.1.5
   1-Acyl-sn-glycero-3-phosphoglycerol (n-C12:0) + Water => laurate + Glycerophosphoglycerol + proton  (cytosol)
   Genes: ECEC1846_RS03005 or WP_000487652.1
   MetaNetX MNXR94197

173. Glycerophosphodiester phosphodiesterase (Glycerophosphoglycerol), EC 3.1.4.46
   Glycerophosphoglycerol + Water => Glycerol 3-phosphate + Glycerol + proton  (cytosol)
   Genes: (WP_000779084.1 or WP_000073578.1 or ECEC1846_RS05200) or ECEC1846_RS11315
   MetaNetX MNXR69183

174. Lysophospholipase L1 (2-acylglycerophosphoglycerol, n-C14:0), EC 3.1.1.5
   1-Acyl-sn-glycero-3-phosphoglycerol (n-C14:0) + Water => Glycerophosphoglycerol + proton + tetradecanoate (n-C14:0)  (cytosol)
   Genes: WP_000487652.1 or ECEC1846_RS03005
   MetaNetX MNXR94198

175. Lysophospholipase L1 (2-acylglycerophosphoglycerol, n-C14:1), EC 3.1.1.5
   1-Acyl-sn-glycero-3-phosphoglycerol (n-C14:1) + Water => Glycerophosphoglycerol + proton + tetradecenoate (n-C14:1)  (cytosol)
   Genes: WP_000487652.1 or ECEC1846_RS03005
   MetaNetX MNXR94199

176. Lysophospholipase L1 (2-acylglycerophosphoglycerol, n-C16:0), EC 3.1.1.5
   1-Acyl-sn-glycero-3-phosphoglycerol (n-C16:0) + Water => Glycerophosphoglycerol + proton + Hexadecanoate (n-C16:0)  (cytosol)
   Genes: ECEC1846_RS03005 or WP_000487652.1
   MetaNetX MNXR94200

177. Lysophospholipase L1 (2-acylglycerophosphoglycerol, n-C16:1), EC 3.1.1.5
   1-Acyl-sn-glycero-3-phosphoglycerol (n-C16:1) + Water => Glycerophosphoglycerol + proton + Hexadecenoate (n-C16:1)  (cytosol)
   Genes: ECEC1846_RS03005 or WP_000487652.1
   MetaNetX MNXR94201

178. Lysophospholipase L1 (2-acylglycerophosphoglycerol, n-C18:0), EC 3.1.1.5
   1-Acyl-sn-glycero-3-phosphoglycerol (n-C18:0) + Water => Glycerophosphoglycerol + proton + octadecanoate (n-C18:0)  (cytosol)
   Genes: ECEC1846_RS03005 or WP_000487652.1
   MetaNetX MNXR94202

179. Lysophospholipase L1 (2-acylglycerophosphoglycerol, n-C18:1), EC 3.1.1.5
   1-Acyl-sn-glycero-3-phosphoglycerol (n-C18:1) + Water => Glycerophosphoglycerol + proton + octadecenoate (n-C18:1)  (cytosol)
   Genes: ECEC1846_RS03005 or WP_000487652.1
   MetaNetX MNXR69346

180. Lysophospholipase L2 (2-acylglycerophosphotidate, n-C12:0), EC 3.1.1.5
   2-dodecanoyl-sn-glycerol 3-phosphate + Water => laurate + Glycerol 3-phosphate + 2 proton  (cytosol)
   Genes: WP_000487652.1 or ECEC1846_RS03005
   MetaNetX MNXR69347

181. Lysophospholipase L2 (2-acylglycerophosphotidate, n-C14:0), EC 3.1.1.5
   2-tetradecanoyl-sn-glycerol 3-phosphate + Water => Glycerol 3-phosphate + 2 proton + tetradecanoate (n-C14:0)  (cytosol)
   Genes: WP_000487652.1 or ECEC1846_RS03005
   MetaNetX MNXR69348

182. Lysophospholipase L2 (2-acylglycerophosphotidate, n-C14:1), EC 3.1.1.5
   2-tetradec-7-enoyl-sn-glycerol 3-phosphate + Water => Glycerol 3-phosphate + 2 proton + tetradecenoate (n-C14:1)  (cytosol)
   Genes: WP_000487652.1 or ECEC1846_RS03005
   MetaNetX MNXR69349

183. Lysophospholipase L2 (2-acylglycerophosphotidate, n-C16:0), EC 3.1.1.5
   2-hexadecanoyl-sn-glycerol 3-phosphate + Water => Glycerol 3-phosphate + 2 proton + Hexadecanoate (n-C16:0)  (cytosol)
   Genes: ECEC1846_RS03005 or WP_000487652.1
   MetaNetX MNXR83224

184. Lysophospholipase L2 (2-acylglycerophosphotidate, n-C16:1), EC 3.1.1.5
   2-hexadec-9-enoyl-sn-glycerol 3-phosphate + Water => Glycerol 3-phosphate + 2 proton + Hexadecenoate (n-C16:1)  (cytosol)
   Genes: WP_000487652.1 or ECEC1846_RS03005
   MetaNetX MNXR80385

185. Lysophospholipase L2 (2-acylglycerophosphotidate, n-C18:0), EC 3.1.1.5
   2-octadecanoyl-sn-glycerol 3-phosphate + Water => Glycerol 3-phosphate + 2 proton + octadecanoate (n-C18:0)  (cytosol)
   Genes: WP_000487652.1 or ECEC1846_RS03005
   MetaNetX MNXR83225

186. Lysophospholipase L2 (2-acylglycerophosphotidate, n-C18:1), EC 3.1.1.5
   2-octadec-11-enoyl-sn-glycerol 3-phosphate + Water => Glycerol 3-phosphate + 2 proton + octadecenoate (n-C18:1)  (cytosol)
   Genes: ECEC1846_RS03005 or WP_000487652.1
   MetaNetX MNXR69352

187. Lysophospholipase L2 (2-acylglycerophosphoethanolamine, n-C12:0), EC 3.1.1.5
   2-Acyl-sn-glycero-3-phosphoethanolamine (n-C12:0) + Water => laurate + sn-Glycero-3-phosphoethanolamine + proton  (cytosol)
   Genes: ECEC1846_RS03005 or WP_000487652.1
   MetaNetX MNXR94217

188. Lysophospholipase L2 (2-acylglycerophosphoethanolamine, n-C14:0), EC 3.1.1.5
   2-Acyl-sn-glycero-3-phosphoethanolamine (n-C14:0) + Water => sn-Glycero-3-phosphoethanolamine + proton + tetradecanoate (n-C14:0)  (cytosol)
   Genes: WP_000487652.1 or ECEC1846_RS03005
   MetaNetX MNXR3312

189. Lysophospholipase L2 (2-acylglycerophosphoethanolamine, n-C14:1), EC 3.1.1.5
   2-Acyl-sn-glycero-3-phosphoethanolamine (n-C14:1) + Water => sn-Glycero-3-phosphoethanolamine + proton + tetradecenoate (n-C14:1)  (cytosol)
   Genes: ECEC1846_RS03005 or WP_000487652.1
   MetaNetX MNXR94218

190. Lysophospholipase L2 (2-acylglycerophosphoethanolamine, n-C16:0), EC 3.1.1.5
   2-Acyl-sn-glycero-3-phosphoethanolamine (n-C16:0) + Water => sn-Glycero-3-phosphoethanolamine + proton + Hexadecanoate (n-C16:0)  (cytosol)
   Genes: ECEC1846_RS03005 or WP_000487652.1
   MetaNetX MNXR69370

191. Lysophospholipase L2 (2-acylglycerophosphoethanolamine, n-C16:1), EC 3.1.1.5
   2-Acyl-sn-glycero-3-phosphoethanolamine (n-C16:1) + Water => sn-Glycero-3-phosphoethanolamine + proton + Hexadecenoate (n-C16:1)  (cytosol)
   Genes: WP_000487652.1 or ECEC1846_RS03005
   MetaNetX MNXR94219

192. Lysophospholipase L2 (2-acylglycerophosphoethanolamine, n-C18:0), EC 3.1.1.5
   2-Acyl-sn-glycero-3-phosphoethanolamine (n-C18:0) + Water => sn-Glycero-3-phosphoethanolamine + proton + octadecanoate (n-C18:0)  (cytosol)
   Genes: WP_000487652.1 or ECEC1846_RS03005
   MetaNetX MNXR69371

193. Lysophospholipase L2 (2-acylglycerophosphoethanolamine, n-C18:1), EC 3.1.1.5
   2-Acyl-sn-glycero-3-phosphoethanolamine (n-C18:1) + Water => sn-Glycero-3-phosphoethanolamine + proton + octadecenoate (n-C18:1)  (cytosol)
   Genes: ECEC1846_RS03005 or WP_000487652.1
   MetaNetX MNXR94220

194. Lysophospholipase L2 (2-acylglycerophosphoglycerol, n-C12:0), EC 3.1.1.5
   2-Acyl-sn-glycero-3-phosphoglycerol (n-C12:0) + Water => laurate + Glycerophosphoglycerol + proton  (cytosol)
   Genes: ECEC1846_RS03005 or WP_000487652.1
   MetaNetX MNXR94221

195. Lysophospholipase L2 (2-acylglycerophosphoglycerol, n-C14:0), EC 3.1.1.5
   2-Acyl-sn-glycero-3-phosphoglycerol (n-C14:0) + Water => Glycerophosphoglycerol + proton + tetradecanoate (n-C14:0)  (cytosol)
   Genes: WP_000487652.1 or ECEC1846_RS03005
   MetaNetX MNXR94222

196. Lysophospholipase L2 (2-acylglycerophosphoglycerol, n-C14:1), EC 3.1.1.5
   2-Acyl-sn-glycero-3-phosphoglycerol (n-C14:1) + Water => Glycerophosphoglycerol + proton + tetradecenoate (n-C14:1)  (cytosol)
   Genes: ECEC1846_RS03005 or WP_000487652.1
   MetaNetX MNXR94223

197. Lysophospholipase L2 (2-acylglycerophosphoglycerol, n-C16:0), EC 3.1.1.5
   2-Acyl-sn-glycero-3-phosphoglycerol (n-C16:0) + Water => Glycerophosphoglycerol + proton + Hexadecanoate (n-C16:0)  (cytosol)
   Genes: WP_000487652.1 or ECEC1846_RS03005
   MetaNetX MNXR94224

198. Lysophospholipase L2 (2-acylglycerophosphoglycerol, n-C16:1), EC 3.1.1.5
   2-Acyl-sn-glycero-3-phosphoglycerol (n-C16:1) + Water => Glycerophosphoglycerol + proton + Hexadecenoate (n-C16:1)  (cytosol)
   Genes: WP_000487652.1 or ECEC1846_RS03005
   MetaNetX MNXR94225

199. Lysophospholipase L2 (2-acylglycerophosphoglycerol, n-C18:0), EC 3.1.1.5
   2-Acyl-sn-glycero-3-phosphoglycerol (n-C18:0) + Water => Glycerophosphoglycerol + proton + octadecanoate (n-C18:0)  (cytosol)
   Genes: ECEC1846_RS03005 or WP_000487652.1
   MetaNetX MNXR94226

200. Lysophospholipase L2 (2-acylglycerophosphoglycerol, n-C18:1), EC 3.1.1.5
   2-Acyl-sn-glycero-3-phosphoglycerol (n-C18:1) + Water => Glycerophosphoglycerol + proton + octadecenoate (n-C18:1)  (cytosol)
   Genes: WP_000487652.1 or ECEC1846_RS03005
   MetaNetX MNXR94227

201. Serine-phosphoethanolamine ethanolaminephosphohydrolase
   Water + Serine phosphoethanolamine <=> O-phosphonatoethanaminium(1-) + proton + L-serine  (cytosol)
   Genes: ECEC1846_RS07060

202. Phosphoethanolamine Cytidyltransferase, EC 2.7.7.14
   CTP + O-phosphonatoethanaminium(1-) + proton => CDP-ethanolamine(1-) + Diphosphate  (cytosol)
   Genes: ECEC1846_RS21960
   Rhea 24595; KEGG R02038; MetaNetX MNXR102498

203. Alkyl Acylglycerol Phosphoethanolamine Transferase
   1-alkyl 2-acylglycerol + CDP-ethanolamine(1-) + proton => 1-alkyl 2-acylglycerol 3-phosphoethanolamine + CMP + Water  (cytosol)
   Genes: WP_000964134.1 or ECEC1846_RS24765

204. S-Adenosyl-L-Methionine:Ethanolamine-Phosphate N-Methyltransferase, EC 2.1.1.103
   S-Adenosyl-L-methionine + O-phosphonatoethanaminium(1-) <=> N-methylethanolaminium phosphate(1-) + S-Adenosyl-L-homocysteine + proton  (cytosol)
   Genes: WP_000139113.1
   KEGG R02037; MetaNetX MNXR105345

205. CTP:N-methylethanolamine-phosphate cytidylyltransferase
   N-methylethanolaminium phosphate(1-) + CTP + proton <=> CDP-N-methylethanolamine + Diphosphate  (cytosol)
   Genes: ECEC1846_RS08555 or WP_000246158.1

Subsystem: Glycerophospholipid metabolism